Nitrogen metabolism in Synechocystis sp. PCC 6803
Subsystem of Synechocystis_6803 (krotlkpt/syn-growth-fit), a genome-scale metabolic model of Synechocystis sp. PCC 6803. It holds 7 reactions and 10 genes.
The model file names no subsystems; reactions are grouped by the subsystem or pathway that their identifiers have in BiGG, VMH, KEGG or MetaCyc, so a group may be only a fragment of its pathway.

1. Ferredoxin-nitrate reductase, EC 1.7.7.2
   Nitrate + 2 Reduced ferredoxin + 2 H+ -> Nitrite + H2O + 2 Oxidized ferredoxin  (cytosol)
   Genes: sll1454

2. Ferredoxin-Nitrite Reductase, EC 1.7.7.1
   Nitrite + 6 Reduced ferredoxin + 8 H+ -> NH3 + 2 H2O + 6 Oxidized ferredoxin  (cytosol)
   Genes: slr0898

3. L-glutamate ferredoxin oxidoreductase, EC 1.4.7.1
   L-Glutamine + 2-Oxoglutarate + 2 Reduced ferredoxin + 2 H+ -> 2 L-Glutamate + 2 Oxidized ferredoxin  (cytosol)
   Genes: sll1499

4. Cyanate lyase, EC 4.2.1.104
   Cyanate + HCO3- + H+ <-> CO2 + Carbamate  (cytosol)
   Genes: slr0899

5. Carbamate kinase, EC 2.7.2.2
   ATP + Carbamate <-> ADP + Carbamoyl phosphate  (cytosol)
   Genes: sll0573

6. AG0023_2, EC 6.3.5.5
   ATP + Carbamate <-> ADP + Carbamoyl phosphate  (cytosol)
   Genes: sll0370 and sll1498 and slr1616

7. GE0004, EC 4.2.1.1
   Carbonic acid + H+ <-> CO2 + H2O  (carboxyzome)
   Genes: slr1347 or slr0051

Genes: sll0573, sll0370, sll1498, slr1616, sll1454, slr0898, sll1499, slr0899, slr1347, slr0051